# De Novo Triacylglycerol Biosynthesis TG(10:0/i-15:0/i-21:0) (SMP0032175, PW033074)

Organism: Homo sapiens
Category: Metabolic

## Reactions
1. NADH + Dihydroxyacetone phosphate + Hydrogen Ion => NAD + Glycerol 3-phosphate; catalysed by Glycerol-3-phosphate dehydrogenase [NAD(+)], cytoplasmic (GPD1)
2. Decanoyl-CoA + Glycerol 3-phosphate => Coenzyme A + LPA(10:0/0:0); catalysed by Glycerol-3-phosphate acyltransferase 1, mitochondrial (GPAM)
3. Isopentadecanoyl-CoA + LPA(10:0/0:0) => Coenzyme A + PA(10:0/i-15:0); catalysed by 1-acyl-sn-glycerol-3-phosphate acyltransferase alpha (AGPAT1)
4. Water + PA(10:0/i-15:0) => DG(10:0/i-15:0/0:0) + Phosphate; catalysed by Phosphatidate phosphatase LPIN1 (LPIN1)
5. DG(10:0/i-15:0/0:0) + Isoheneicosanoyl-CoA => Coenzyme A + TG(10:0/i-15:0/i-21:0); catalysed by Diacylglycerol O-acyltransferase 1 (DGAT1)

## Linked pathways
Glycolysis via Dihydroxyacetone phosphate

## Proteins
Glycerol-3-phosphate acyltransferase 1, mitochondrial (GPAM, Q9HCL2); Glycerol-3-phosphate dehydrogenase [NAD(+)], cytoplasmic (GPD1, P21695); 1-acyl-sn-glycerol-3-phosphate acyltransferase alpha (AGPAT1, Q99943); Diacylglycerol O-acyltransferase 1 (DGAT1, O75907); Phosphatidate phosphatase LPIN1 (LPIN1, Q14693)

## Metabolites
Coenzyme A; DG(10:0/i-15:0/0:0); Decanoyl-CoA; Dihydroxyacetone phosphate; Glycerol 3-phosphate; Hydrogen Ion; Isoheneicosanoyl-CoA; Isopentadecanoyl-CoA; LPA(10:0/0:0); NAD; NADH; PA(10:0/i-15:0); Phosphate; TG(10:0/i-15:0/i-21:0); Water

## Summary
A triglyceride (TG, triacylglycerol, TAG, or triacylglyceride) is an ester derived from glycerol and three fatty acids. Triglycerides are the main constituents of body fat in humans and other animals, as well as vegetable fat. They are also present in the blood to enable the bidirectional transference of adipose fat and blood glucose from the liver, and are a major component of human skin oils. (Wikipedia) De novo biosynthesis of triglycerides is also known as the phosphatidic acid pathway, and it is mainly associated with the liver and adipose tissue. All membrane-localized enzymes are coloured dark green in the image. First, dihydroxyacetone phosphate (or glycerone phosphate) from glycolysis is used by the cytosolic enzyme glycerol-3-phosphate dehydrogenase [NAD(+)] to synthesize sn-glycerol 3-phosphate. Second, the mitochondrial outer membrane enzyme glycerol-3-phosphate acyltransferase esterifies an acyl-group to the sn-1 position of sn-glycerol 3-phosphate to form 1-acyl-sn-glycerol 3-phosphate (lysophosphatidic acid or LPA). The next three steps are localized to the endoplasmic reticulum membrane. The enzyme 1-acyl-sn-glycerol-3-phosphate acyltransferase converts LPA into phosphatidic acid (1,2-diacyl-sn-glycerol 3-phosphate) by esterifying an acyl-group to the sn-2 position of the glycerol backbone. Next, magnesium-dependent phosphatidate phosphatase catalyzes the conversion of phosphatidic acid into diacylglycerol. Last, the enzyme diacylglycerol O-acyltransferase synthesizes triacylglycerol from diacylglycerol and a fatty acyl-CoA.

## References
PMID 18238778, PMID 21873652, PMID 16214399, PMID 8944226, PMID 24549054, PMID 7772607, PMID 14702039, PMID 17974005